Bacterial invasion of epithelial cells - Salmonella enterica subsp. enterica serovar Enteritidis EC20090531
KEGG pathway senq05100
Organism: Salmonella enterica subsp. enterica serovar Enteritidis EC20090531 (Prokaryotes > Bacteria > Enterobacteria > Salmonella)
Projected from a reference pathway through KEGG orthologs, so not all of it need apply to this organism.
Class: Human Diseases > Infectious disease: bacterial

Many pathogenic bacteria can invade phagocytic and non-phagocytic cells and colonize them intracellularly, then become disseminated to other cells. Invasive bacteria induce their own uptake by non-phagocytic host cells (e.g. epithelial cells) using two mechanisms referred to as zipper model and trigger model. Listeria, Staphylococcus, Streptococcus, and Yersinia are examples of bacteria that enter using the zipper model. These bacteria express proteins on their surfaces that interact with cellular receptors, initiating signalling cascades that result in close apposition of the cellular membrane around the entering bacteria. Shigella and Salmonella are the examples of bacteria entering cells using the trigger model. These bacteria use type III secretion systems to inject protein effectors that interact with the actin cytoskeleton.

## Genes
AU40_14220: intimin-like protein SinH [K13735]
AU40_15590: cell invasion protein SipD [K13287]
AU40_15595: pathogenicity island 1 effector protein SipC [K13286]
AU40_15600: pathogenicity island 1 effector protein SipB [K13285]
AU40_15915: pathogenicity island 1 effector protein SopD [K13739]
AU40_15585: pathogenicity island 1 effector protein SipA [K13284]
AU40_15565: pathogenicity island 1 effector protein StpP [K13740]
AU40_06690: type III secretion protein SopE2 [K13741]
AU40_06845: type III secretion protein SopE2 [K13741]
sopB (AU40_05535): inositol phosphatase [K13085; EC 3.1.3.78]
